bin25_IDBA_re-assembly_contigs.fa_assembly.RAST.mdl (vicru93/Community-scale-metabolic-modelling-in-AD): Pantothenate and CoA biosynthesis
Organism: an organism or community that the file does not name
12 reactions and 7 genes.
The model file names no subsystems; reactions are grouped by the subsystem or pathway that their identifiers have in BiGG, VMH, KEGG or MetaCyc, so a group may be only a fragment of its pathway.

reaction | equation | compartment | EC | gene rule | PMID
rxn12510_c0: ATP:pantothenate 4'-phosphotransferase | ATP + PAN → ADP + H+ + 4-phosphopantothenate | cytosol | 2.7.1.33 | bin25_IDBA_re-assembly_contigs.fa_assembly.RAST.CDS.294_mRNA and bin25_IDBA_re-assembly_contigs.fa_assembly.RAST.CDS.294 | -
rxn09177_c0: (R)-4'-Phosphopantothenate:L-cysteine ligase | CTP + L-Cysteine + 4-phosphopantothenate → PPi + CMP + 2 H+ + (R)-4'-Phosphopantothenoyl-L-cysteine | cytosol | 6.3.2.5 | bin25_IDBA_re-assembly_contigs.fa_assembly.RAST.CDS.2303 | -
rxn02341_c0: N-[(R)-4'-Phosphopantothenoyl]-L-cysteine carboxy-lyase | H+ + (R)-4'-Phosphopantothenoyl-L-cysteine → CO2 + Phosphopantetheine | cytosol | 4.1.1.36 | bin25_IDBA_re-assembly_contigs.fa_assembly.RAST.CDS.2303 | -
rxn02175_c0: ATP:pantetheine-4'-phosphate adenylyltransferase | ATP + Phosphopantetheine → PPi + Dephospho-CoA | cytosol | 2.7.7.3 | bin25_IDBA_re-assembly_contigs.fa_assembly.RAST.CDS.1063_mRNA and bin25_IDBA_re-assembly_contigs.fa_assembly.RAST.CDS.1063 | -
rxn00100_c0: ATP:dephospho-CoA 3'-phosphotransferase | ATP + Dephospho-CoA → ADP + CoA + H+ | cytosol | 2.7.1.24 | bin25_IDBA_re-assembly_contigs.fa_assembly.RAST.CDS.2284 and bin25_IDBA_re-assembly_contigs.fa_assembly.RAST.CDS.2284_mRNA | -
rxn12512_c0: (R)-4'-Phosphopantothenate:L-cysteine ligase | ATP + L-Cysteine + 4-phosphopantothenate → PPi + AMP + 2 H+ + (R)-4'-Phosphopantothenoyl-L-cysteine | cytosol | 6.3.2.5, 6.3.2.51 | bin25_IDBA_re-assembly_contigs.fa_assembly.RAST.CDS.2303 | -
rxn03047_c0: ATP:pantothenate 4'-phosphotransferase | ATP + N-Pantothenoylcysteine → ADP + H+ + (R)-4'-Phosphopantothenoyl-L-cysteine | cytosol | 2.7.1.33 | bin25_IDBA_re-assembly_contigs.fa_assembly.RAST.CDS.294_mRNA and bin25_IDBA_re-assembly_contigs.fa_assembly.RAST.CDS.294 | -
rxn02128_c0: ATP:pantothenate 4'-phosphotransferase | ATP + Pantetheine → ADP + H+ + Phosphopantetheine | cytosol | 2.7.1.33, 2.7.1.34 | bin25_IDBA_re-assembly_contigs.fa_assembly.RAST.CDS.294_mRNA and bin25_IDBA_re-assembly_contigs.fa_assembly.RAST.CDS.294 | -
rxn00003_c0: pyruvate:pyruvate acetaldehydetransferase (decarboxylating) | 2 Pyruvate + H+ → ALCTT + CO2 | cytosol | 2.2.1.6 | - | -
rxn02186_c0: 2,3-Dihydroxy-3-methylbutanoate:NADP+ oxidoreductase (isomerizing) | NADPH + H+ + ALCTT → NADP + 2,3-Dihydroxy-isovalerate | cytosol | 1.1.1.86 | - | -
rxn00898_c0: 2,3-Dihydroxy-3-methylbutanoate hydro-lyase | 2,3-Dihydroxy-isovalerate → H2O + 3-Methyl-2-oxobutanoate | cytosol | 4.2.1.9 | - | -
rxn06023_c0: CoA:apo-[acyl-carrier-protein] pantetheinephosphotransferase | CoA + apo-ACP → Adenosine 3-5-bisphosphate + ACP | cytosol | 2.7.8.7, 2.7.8.- | - | -